One subsystem of GCA_042849935.1 (dienerlab/2026_strain_course), a genome-scale metabolic model of an organism or community that the file does not name: 3 reactions and 2 genes.

1. 3-oxoadipate:NAD+ oxidoreductase, EC 1.3.1.32
   H+ + NADH + Maleylacetate -> NAD + 3-Oxoadipate  (cytosol)
   Genes: BAABZL010000001_1_3735 or BAABZL010000001_1_5798

2. 3-oxoadipate:NADP+ oxidoreductase, EC 1.3.1.32
   H+ + NADPH + Maleylacetate -> NADP + 3-Oxoadipate  (cytosol)
   Genes: BAABZL010000001_1_3735 or BAABZL010000001_1_5798

3. maleylacetate reductase, EC 1.3.1.32
   H+ + NADH + 5-Methylmaleylacetate -> NAD + 2-Methyl-3-oxoadipate  (cytosol)
   Genes: BAABZL010000001_1_3735 or BAABZL010000001_1_5798

Subsystem: 3-chlorocatechol degradation II (ortho)